Cardiolipin Biosynthesis CL(20:2(11Z,14Z)/18:0/22:5(7Z,10Z,13Z,16Z,19Z)/20:5(5Z,8Z,11Z,14Z,17Z)) (SMP0238329, PW240076)

Organism: Homo sapiens
Category: Metabolite Pathway / Metabolic

Summary
Cardiolipin (CL) is an important component of the inner mitochondrial membrane where it constitutes about 20% of the total lipid composition. It is essential for the optimal function of numerous enzymes that are involved in mitochondrial energy metabolism (Wikipedia). Cardiolipin biosynthesis occurs mainly in the mitochondria, but there also exists an alternative synthesis route for CDP-diacylglycerol that takes place in the endoplasmic reticulum. This second route may supplement this pathway. All membrane-localized enzymes are coloured dark green in the image. First, dihydroxyacetone phosphate (or glycerone phosphate) from glycolysis is used by the cytosolic enzyme glycerol-3-phosphate dehydrogenase [NAD(+)] to synthesize sn-glycerol 3-phosphate. Second, the mitochondrial outer membrane enzyme glycerol-3-phosphate acyltransferase esterifies an acyl-group to the sn-1 position of sn-glycerol 3-phosphate to form 1-acyl-sn-glycerol 3-phosphate (lysophosphatidic acid or LPA). Third, the enzyme 1-acyl-sn-glycerol-3-phosphate acyltransferase converts LPA into phosphatidic acid (PA or 1,2-diacyl-sn-glycerol 3-phosphate) by esterifying an acyl-group to the sn-2 position of the glycerol backbone. PA is then transferred to the inner mitochondrial membrane to continue cardiolipin synthesis. Fourth, magnesium-dependent phosphatidate cytidylyltransferase catalyzes the conversion of PA into CDP-diacylglycerol. Fifth, CDP-diacylglycerol--glycerol-3-phosphate 3-phosphatidyltransferase synthesizes phosphatidylglycerophosphate (PGP). Sixth, phosphatidylglycerophosphatase and protein-tyrosine phosphatase dephosphorylates PGP to form phosphatidylglycerol (PG). Last, cardiolipin synthase catalyzes the synthesis of cardiolipin by transferring a phosphatidyl group from a second CDP-diacylglycerol to PG. It requires a divalent metal cation cofactor.

Proteins
Glycerol-3-phosphate dehydrogenase [NAD(+)], cytoplasmic (GPD1, P21695); 1-Acyl-sn-glycerol-3-phosphate acyltransferase epsilon (AGPAT5, Q9NUQ2); Phosphatidate cytidylyltransferase 2 (CDS2, O95674); CDP-diacylglycerol--glycerol-3-phosphate 3-phosphatidyltransferase, mitochondrial (PGS1, Q32NB8); Phosphatidylglycerophosphatase and protein-tyrosine phosphatase 1 (PTPMT1, Q8WUK0); Cardiolipin synthase (CRLS1, Q9UJA2); Glycerol-3-phosphate acyltransferase

Genes in the diagram
GPAM

Metabolites
Coenzyme A; Cytidine monophosphate; Cytidine triphosphate; Dihydroxyacetone phosphate; Eicosadienoyl-CoA; Glycerol 3-phosphate; Hydrogen Ion; LysoPA(20:2(11Z,14Z)/0:0); NAD; NADH; PA(20:2(11Z,14Z)/18:0); PG(16:0/16:0); Phosphate; Pyrophosphate; Stearoyl-CoA; Water

Reactions among these elements
1. Dihydroxyacetone phosphate + NADH => Glycerol 3-phosphate + NAD; catalyst: Glycerol-3-phosphate dehydrogenase [NAD(+)], cytoplasmic (GPD1)
2. Eicosadienoyl-CoA + Glycerol 3-phosphate => Coenzyme A + LysoPA(20:2(11Z,14Z)/0:0); catalyst: Glycerol-3-phosphate acyltransferase (GPAM)

References
PMID 16678169, PMID 21173190, PMID 22409430, PMID 18238778, PMID 16460752, PMID 24549054, PMID 7772607, PMID 14702039, PMID 17974005